263.91 (emmamglass/Bacterial_Pathogens_GENRE_Database): Propanoate metabolism
Organism: Francisella tularensis
6 reactions and 8 genes.
The model file names no subsystems; reactions are grouped by the subsystem or pathway that their identifiers have in BiGG, VMH, KEGG or MetaCyc, so a group may be only a fragment of its pathway.
Gene identifiers with a prefix, such as ftn:FTN_0730, appear to be sequence matches in KEGG and can belong to other species.

reaction | equation | compartment | EC | gene rule | PMID
rxn35418_c: ATP:propanoate adenyltransferase | Propionate + ATP -> Propionyladenylate + PPi | cytosol | 6.2.1.1, 6.2.1.17 | ftn:FTN_0730 or fta:FTA_1434 | -
rxn35424_c: Propionyladenylate:Coa Propionyltransferase | CoA + Propionyladenylate <-> AMP + H+ + Propionyl-CoA | cytosol | 6.2.1.1, 6.2.1.17 | ftn:FTN_0730 or fta:FTA_1434 | -
rxn28107_c: PTAALT-RXN | Phosphate + Propionyl-CoA <-> CoA + Propionyl phosphate | cytosol | 2.3.1.-, 2.3.1.222, 2.3.1.8 | ftq:RO31_2085 or fto:X557_00090 | -
rxn28091_c: ATP:propanoate phosphotransferase | ATP + Propionate <-> Propionyl phosphate + ADP | cytosol | 2.7.2.1, 2.7.2.15 | fto:X557_00085 or achr:C2U31_11105 | -
rxn26078_c: R02528 | 2-Oxopropanal + NADPH + H+ <-> Acetol + NADP | cytosol | 1.1.1.- | fto:X557_05080 | -
rxn33042_c: 1-Aminocyclopropane-1-Carboxylate Deaminase | 1-Aminocyclopropane-1-carboxylate + H2O <-> NH3 + 2-Oxobutyrate | cytosol | 3.5.99.7, 4.1.99.4- | ftl:FTL_0858 | -